iCN718 strain model 470.2675: Aminosugars metabolism
Organism: Acinetobacter baumannii strain 470.2675
10 reactions and 8 genes.

1. Glutamine-fructose-6-phosphate transaminase, EC 2.6.1.16
   D-Fructose 6-phosphate + L-Glutamine → D-Glucosamine 6-phosphate + L-Glutamate  (cytosol)
   Genes: ABAYE0089

2. Phosphoglucosamine mutase, EC 5.4.2.10
   D-Glucosamine 1-phosphate ⇌ D-Glucosamine 6-phosphate  (cytosol)
   Genes: ABAYE0167

3. Glucosamine-1-phosphate N-acetyltransferase, EC 2.3.1.157, 2.3.1.4
   Acetyl-CoA + D-Glucosamine 1-phosphate → N-Acetyl-D-glucosamine 1-phosphate + CoA + H+  (cytosol)
   Genes: ABAYE0090

4. UDP-N-acetylglucosamine diphosphorylase, EC 2.7.7.23
   N-Acetyl-D-glucosamine 1-phosphate + H+ + UTP C9H11N2O15P3 ⇌ Diphosphate + UDP-N-acetyl-D-glucosamine  (cytosol)
   Genes: ABAYE0090

5. UDP-N-acetyl-D-glucosamine 2-epimerase (Hydrolysis), EC 3.2.1.183, 5.1.3.14, 5.1.3.7
   H2O + UDP-N-acetyl-D-glucosamine ⇌ N-Acetyl-D-mannosamine + H+ + UDP C9H11N2O12P2  (cytosol)
   Genes: ABAYE0969

6. UDP-N-acetylglucosamine 2-epimerase, EC 5.1.3.14
   UDP-N-acetyl-D-glucosamine ⇌ UDP-N-acetyl-D-mannosamine  (cytosol)
   Genes: ABAYE0969

7. UDP-N-acetyl-D-mannosamine oxidoreductase, EC 1.1.1.336
   H2O + 2 NAD+ + UDP-N-acetyl-D-mannosamine → 3 H+ + 2 NADH + UDP-N-acetyl-D-mannosaminouronate  (cytosol)
   Genes: ABAYE3815

8. UDP-N-acetylglucosamine 1-carboxyvinyltransferase, EC 2.5.1.7
   Phosphoenolpyruvate + UDP-N-acetyl-D-glucosamine → Phosphate + UDP-N-acetyl-3-O-(1-carboxyvinyl)-D-glucosamine  (cytosol)
   Genes: ABAYE3133

9. UDP-N-acetylenolpyruvoylglucosamine reductase, EC 1.3.1.98
   H+ + NADPH + UDP-N-acetyl-3-O-(1-carboxyvinyl)-D-glucosamine → NADP+ + UDP-N-acetylmuramate  (cytosol)
   Genes: ABAYE1526

10. Beta-N-acetylhexosaminidase, cytosol, EC 3.2.1.52
   N,N'-diacetylchitobiose + H2O → 2 N-Acetyl-D-glucosamine  (cytosol)
   Genes: ABAYE3272